SRR9220223.asm1 (Gibbons-Lab/2021_microbiome_course_data): Amino acids and related molecules
Organism: an organism or community that the file does not name
18 reactions and 18 genes.
The model file names no subsystems; reactions are grouped by the subsystem or pathway that their identifiers have in BiGG, VMH, KEGG or MetaCyc, so a group may be only a fragment of its pathway.

1. Tetrahydrodipicolinate acetyltransferase, EC 2.3.1.-, 2.3.1.89
   Acetyl-CoA + H2O + 2,3,4,5-Tetrahydrodipicolinate ⇌ N Acetyl L 2 amino 6 oxopimelate + CoA  (cytosol)
   Genes: k141_299_3
   Rhea 13085, 13086; KEGG R04364; MetaNetX MNXR95864

2. Acetyl L L diaminopimelate aminotransferase
   N Acetyl L 2 amino 6 oxopimelate + L-Glutamate → N6 Acetyl LL 2 6 diaminopimelate + 2-Oxoglutarate  (cytosol)
   Genes: k141_243_27
   MetaNetX MNXR95903

3. N6 acetyl LL 2 6 diaminoheptanedioate amidohydrolase
   N6 Acetyl LL 2 6 diaminopimelate + H2O ⇌ LL-2,6-Diaminoheptanedioate + Acetate  (cytosol)
   Genes: k141_300_81
   MetaNetX MNXR95477

4. Histidinol phosphate transaminase, EC 2.6.1.9
   L-Glutamate + 3-(Imidazol-4-yl)-2-oxopropyl phosphate ⇌ 2-Oxoglutarate + L-Histidinol phosphate  (cytosol)
   Genes: k141_234_70
   Rhea 23744, 23745; KEGG R03243; MetaNetX MNXR95852

5. Ornithine transaminase, EC 2.6.1.13
   2-Oxoglutarate + L Ornithine → L-Glutamate 5-semialdehyde + L-Glutamate  (cytosol)
   Genes: k141_71_6
   Rhea 25160, 25161; KEGG R00667; MetaNetX MNXR102220

6. Gamma glutamyltransferase, EC 3.4.19.13
   Reduced glutathione + H2O ⇌ Cys Gly + L-Glutamate  (extracellular space)
   Genes: k141_185_105
   Rhea 28807, 28808; KEGG R00494; MetaNetX MNXR100136

7. 3 hydroxyisobutyrate dehydrogenase
   3-Hydroxy-2-methylpropanoate + NAD+ → 2-Methyl-3-oxopropanoate + H+ + NADH  (cytosol)
   Genes: k141_229_5 or k141_274_25
   MetaNetX MNXR100632

8. Imidazole glycerol 3 phosphate synthase, EC 2.4.2.-, 4.1.3.-
   L-Glutamine + 5-[(5-phospho-1-deoxyribulos-1-ylamino)methylideneamino]-1-(5-phosphoribosyl)imidazole-4-carboxamide → 5-Amino-1-(5-Phospho-D-ribosyl)imidazole-4-carboxamide + D-erythro-1-(Imidazol-4-yl)glycerol 3-phosphate + L-Glutamate + H+  (cytosol)
   Genes: k141_234_66 or (k141_234_66 and k141_234_68)
   Rhea 24793, 24794; KEGG R04558; MetaNetX MNXR100811

9. Imidazoleglycerol phosphate dehydratase, EC 4.2.1.19
   D-erythro-1-(Imidazol-4-yl)glycerol 3-phosphate → H2O + 3-(Imidazol-4-yl)-2-oxopropyl phosphate  (cytosol)
   Genes: k141_234_69
   Rhea 11040, 11041; KEGG R03457; MetaNetX MNXR100813

10. Ornithine carbamoyltransferase, EC 2.1.3.3
   Carbamoyl phosphate + L Ornithine ⇌ L-Citrulline + H+ + Phosphate  (cytosol)
   Genes: k141_257_6 or k141_308_15
   Rhea 19513, 19514; KEGG R01398; MetaNetX MNXR102137

11. Phosphoribosyl AMP cyclohydrolase, EC 3.5.4.19
   H2O + 1-(5-Phosphoribosyl)-AMP → 1-(5-Phosphoribosyl)-5-[(5-phosphoribosylamino)methylideneamino]imidazole-4-carboxamide  (cytosol)
   Genes: k141_234_65
   Rhea 20049, 20050; KEGG R04037; MetaNetX MNXR103154

12. O succinylhomoserine lyase  methanethiol, EC 4.2.99.9
   Methanethiol + O-Succinyl-L-homoserine → H+ + L-Methionine + Succinate  (cytosol)
   Genes: k141_25_43
   MetaNetX MNXR104383

13. L methionine R oxide  H2O2
   Hydrogen peroxide + L-Methionine → H2O + L methionine R oxide  (cytosol)
   Genes: k141_140_86
   MetaNetX MNXR101486

14. L methionine R oxide reductase  trdrd
   L methionine R oxide + Reduced thioredoxin → H2O + L-Methionine + Oxidized thioredoxin  (cytosol)
   Genes: k141_140_86
   MetaNetX MNXR101485

15. L methionine S oxide reductase  H2O2
   Hydrogen peroxide + L-Methionine → H2O + L Methionine S oxide  (cytosol)
   Genes: k141_257_31
   MetaNetX MNXR101479

16. L methionine S oxide reductase  trdrd, EC 1.8.4.13, 1.8.4.14
   L Methionine S oxide + Reduced thioredoxin → H2O + L-Methionine + Oxidized thioredoxin  (cytosol)
   Genes: k141_257_31
   KEGG R02025; MetaNetX MNXR101484

17. Tryptophanase  L cysteine, EC 4.4.1.1, 4.4.1.28, 4.4.1.8
   L-Cysteine + H2O → Hydrogen sulfide + Ammonium + Pyruvate  (cytosol)
   Genes: k141_25_43
   Rhea 24931, 24932; KEGG R00782; MetaNetX MNXR96994

18. 2 keto 4 methylthiobutyrate transamination
   2-keto-4-methylthiobutyrate + L-Aspartate → L-Methionine + Oxaloacetate  (cytosol)
   Genes: k141_146_4
   MetaNetX MNXR105129

Genes: k141_300_81, k141_299_3, k141_243_27, k141_185_105, k141_229_5, k141_274_25, k141_234_70, k141_234_66, k141_234_68, k141_234_69, k141_140_86, k141_257_31, k141_257_6, k141_308_15, k141_71_6, k141_234_65, k141_25_43, k141_146_4